279808.8 (emmamglass/PATHGENN): Vitamin B6 metabolism
Organism: Staphylococcus haemolyticus JCSC1435
7 reactions and 7 genes.
The model file names no subsystems; reactions are grouped by the subsystem or pathway that their identifiers have in BiGG, VMH, KEGG or MetaCyc, so a group may be only a fragment of its pathway.
The model names genes by KEGG entries, such as sha:SH2412. These are probably homologs, not this organism's own genes.

reaction | equation | compartment | EC | gene rule | PMID
rxn38692_c: 2.7.1.35 (Plastidal) | Pyridoxol + ATP ⇌ Pyridoxine phosphate + ADP + H+ | cytosol | 2.7.1.-, 2.7.1.35 | sha:SH2412 or rsk:RSKD131_0231 | -
rxn38694_c: 2.7.1.35 (Plastidal) | PM + ATP ⇌ Pyridoxamine phosphate + ADP + H+ | cytosol | 2.7.1.35 | sha:SH2412 or rsk:RSKD131_0231 | -
rxn03951_c: NAD-dependent threonine 4-phosphate dehydrogenase | 4-(Phosphonooxy)-threonine + NAD ⇌ 2-Amino-3-oxo-4-phosphonooxybutyrate + NADH + H+ | cytosol | 1.1.1.262 | rhj:HZY79_12550 | -
rxn05116_c: rxn05116 | H+ + 2-Amino-3-oxo-4-phosphonooxybutyrate → 3-Amino-2-oxopropyl phosphate + CO2 | cytosol | - | rhj:HZY79_12550 | -
rxn38275_c: PYRIDOXINE-4-DEHYDROGENASE-RXN | NADP + Pyridoxol ⇌ NADPH + H+ + Pyridoxal | cytosol | 1.1.1.65 | eda:GWR55_17120 or hbo:Hbor_37080 | -
rxn38691_c: Rxnbwi-11.D | Pyridoxal + ATP ⇌ Pyridoxal phosphate + ADP + H+ | cytosol | 2.7.1.35 | sha:SH2412 or rsk:RSKD131_0231 | -
rxn03446_c: O-Phospho-4-hydroxy-L-threonine phospho-lyase (adding water) | H2O + 4-(Phosphonooxy)-threonine → 4-Hydroxy-L-threonine + Phosphate | cytosol | 4.2.3.1 | sha:SH1578 or amt:Amet_3702 | -